A KEGG organism pathway
Organism: Pseudomonas sp. ML2-2023-6 (Prokaryotes > Bacteria > other Gammaproteobacteria > Pseudomonas)
Genes are placed on KEGG's reference pathway by orthology. The organism may not use every step.
Only part of this genome's gene assignments is listed here.

## Reactions
  Cadaverine + FADH2 + Oxygen <=> N-Hydroxycadaverine + FAD + H2O (R13598, EC 1.14.13.-). Catalysed by putrescine/cadaverine/1,3-diaminopropane N-hydroxylase: basC (V6L79_14770).

The pathway described above: Biosynthesis of various siderophores - Pseudomonas sp. ML2-2023-6
KEGG pathway psmz00975
Class: Metabolism > Biosynthesis of other secondary metabolites
